One subsystem of Model Exported from COBRA Toolbox (hongzhonglu/yeast_GEM_multi_omics_analysis), a genome-scale metabolic model of Saccharomyces cerevisiae S288C: 34 reactions and 7 genes.

1. peroxisomal acyl-CoA thioesterase
   decanoyl-CoA + H2O → coenzyme A + decanoate + H+  (cytoplasm)
   Genes: TES1 [YJR019C]

2. peroxisomal acyl-CoA thioesterase
   H2O + lauroyl-CoA → coenzyme A + H+ + laurate  (cytoplasm)
   Genes: TES1 [YJR019C]

3. peroxisomal acyl-CoA thioesterase
   H2O + palmitoyl-CoA → coenzyme A + H+ + palmitate  (cytoplasm)
   Genes: TES1 [YJR019C]

4. peroxisomal acyl-CoA thioesterase
   H2O + myristoyl-CoA → coenzyme A + H+ + myristate  (cytoplasm)
   Genes: TES1 [YJR019C]

5. peroxisomal acyl-CoA thioesterase
   H2O + stearoyl-CoA → coenzyme A + H+ + stearate  (cytoplasm)
   Genes: TES1 [YJR019C]

6. peroxisomal acyl-CoA thioesterase
   H2O + octanoyl-CoA → coenzyme A + H+ + octanoate  (cytoplasm)
   Genes: TES1 [YJR019C]

7. enoyl-ACP reductase (butanoyl-ACP)
   H+ + NADPH + trans-but-2-enoyl-ACP → NADP(+) + butanoyl-ACP  (cytoplasm)
   Genes: ETR1 [YBR026C]

8. enoyl-ACP reductase (hexanoyl-ACP)
   H+ + NADPH + trans-hex-2-enoyl-ACP → NADP(+) + hexanoyl-ACP  (cytoplasm)
   Genes: ETR1 [YBR026C]

9. enoyl-ACP reductase (octanoyl-ACP)
   H+ + NADPH + trans-oct-2-enoyl-ACP → NADP(+) + octanoyl-ACP  (cytoplasm)
   Genes: ETR1 [YBR026C]

10. B-hydroxyacyl-CoA dehydratase (trans-tetradec-2-enoyl-CoA)
   (S)-3-hydroxytetradecanoyl-CoA ⇌ H2O + trans-tetradec-2-enoyl-CoA  (cytoplasm)
   Genes: PHS1 [YJL097W]

11. trans-2-enoyl-CoA reductase (n-C14:0CoA)
   H+ + NADPH + trans-tetradec-2-enoyl-CoA → myristoyl-CoA + NADP(+)  (cytoplasm)
   Genes: TSC13 [YDL015C]

12. B-hydroxyacyl-CoA dehydratase (trans-hexadec-2-enoyl-CoA)
   (S)-3-hydroxypalmitoyl-CoA ⇌ H2O + trans-hexadec-2-enoyl-CoA  (cytoplasm)
   Genes: PHS1 [YJL097W]

13. trans-2-enoyl-CoA reductase (n-C16:0CoA)
   H+ + NADPH + trans-hexadec-2-enoyl-CoA → palmitoyl-CoA + NADP(+)  (cytoplasm)
   Genes: TSC13 [YDL015C]

14. palmitoyl-CoA desaturase (n-C16:0CoA -> n-C16:1CoA), ER membrane
   H+ + palmitoyl-CoA + oxygen + NADH → 2 H2O + palmitoleoyl-CoA(4-) + NAD  (cytoplasm)
   Genes: OLE1 [YGL055W]

15. B-hydroxyacyl-CoA dehydratase (trans-octadec-2-enoyl-CoA)
   3-hydroxyoctadecanoyl-CoA ⇌ H2O + trans-octadec-2-enoyl-CoA  (cytoplasm)
   Genes: PHS1 [YJL097W]

16. trans-2-enoyl-CoA reductase (n-C18:0CoA)
   H+ + NADPH + trans-octadec-2-enoyl-CoA → stearoyl-CoA + NADP(+)  (cytoplasm)
   Genes: TSC13 [YDL015C]

17. elongase II or III (3-oxoicosanoyl-CoA)
   malonyl-CoA + H+ + stearoyl-CoA → carbon dioxide + coenzyme A + 3-oxoicosanoyl-CoA  (cytoplasm)
   Genes: ELO2 [YCR034W] or ELO3 [YLR372W]

18. stearoyl-CoA desaturase (n-C18:0CoA -> n-C18:1CoA), ER membrane
   H+ + stearoyl-CoA + oxygen + NADH → 2 H2O + NAD + oleoyl-CoA  (cytoplasm)
   Genes: OLE1 [YGL055W]

19. B-hydroxyacyl-CoA dehydratase (trans-icos-2-enoyl-CoA)
   3-hydroxyicosanoyl-CoA ⇌ H2O + trans-icos-2-enoyl-CoA  (cytoplasm)
   Genes: PHS1 [YJL097W]

20. trans-2-enoyl-CoA reductase (n-C20:0CoA)
   H+ + NADPH + trans-icos-2-enoyl-CoA → icosanoyl-CoA + NADP(+)  (cytoplasm)
   Genes: TSC13 [YDL015C]

21. elongase II or III (3-oxodocosanoyl-CoA)
   malonyl-CoA + H+ + icosanoyl-CoA → carbon dioxide + coenzyme A + 3-oxodocosanoyl-CoA  (cytoplasm)
   Genes: ELO2 [YCR034W] or ELO3 [YLR372W]

22. B-hydroxyacyl-CoA dehydratase (trans-docos-2-enoyl-CoA)
   3-hydroxydocosanoyl-CoA ⇌ H2O + trans-docos-2-enoyl-CoA  (cytoplasm)
   Genes: PHS1 [YJL097W]

23. trans-2-enoyl-CoA reductase (n-C22:0CoA)
   H+ + NADPH + trans-docos-2-enoyl-CoA → docosanoyl-CoA + NADP(+)  (cytoplasm)
   Genes: TSC13 [YDL015C]

24. elongase II or III (3-oxotetracosanoyl-CoA)
   malonyl-CoA + H+ + docosanoyl-CoA → carbon dioxide + coenzyme A + 3-oxotetracosanoyl-CoA  (cytoplasm)
   Genes: ELO2 [YCR034W] or ELO3 [YLR372W]

25. B-hydroxyacyl-CoA dehydratase (trans-tetracos-2-enoyl-CoA)
   3-hydroxytetracosanoyl-CoA → H2O + trans-tetracos-2-enoyl-CoA  (cytoplasm)
   Genes: PHS1 [YJL097W]
   Note: MetaNetX ID curated (PR #220) | rxnDirection curated (PR #227)

26. trans-2-enoyl-CoA reductase (n-C24:0CoA)
   H+ + NADPH + trans-tetracos-2-enoyl-CoA → tetracosanoyl-CoA + NADP(+)  (cytoplasm)
   Genes: TSC13 [YDL015C]

27. elongase III (3-oxohexacosanoyl-CoA)
   malonyl-CoA + H+ + tetracosanoyl-CoA → carbon dioxide + coenzyme A + 3-oxohexacosanoyl-CoA  (cytoplasm)
   Genes: ELO3 [YLR372W]

28. B-hydroxyacyl-CoA dehydratase (trans-hexacos-2-enoyl-CoA)
   (S)-3-hydroxyhexacosanoyl-CoA ⇌ H2O + trans-hexacos-2-enoyl-CoA  (cytoplasm)
   Genes: PHS1 [YJL097W]

29. trans-2-enoyl-CoA reductase (n-C26:0CoA)
   H+ + NADPH + trans-hexacos-2-enoyl-CoA → NADP(+) + hexacosanoyl-CoA  (cytoplasm)
   Genes: TSC13 [YDL015C]

30. peroxisomal acyl-CoA thioesterase (4:0)
   H2O + butanoyl-CoA → coenzyme A + 5 H+ + butyrate  (cytoplasm)
   Genes: TES1 [YJR019C]
   Note: model.S(608,926) curated (PR #222)

31. peroxisomal acyl-CoA thioesterase (6:0)
   H2O + hexanoyl-CoA → coenzyme A + 5 H+ + hexanoate  (cytoplasm)
   Genes: TES1 [YJR019C]
   Note: model.S(608,927) curated (PR #222)

32. peroxisomal acyl-CoA thioesterase (16:1)
   H2O + palmitoleoyl-CoA(4-) → coenzyme A + H+ + palmitoleate  (cytoplasm)
   Genes: TES1 [YJR019C]

33. peroxisomal acyl-CoA thioesterase (18:1)
   H2O + oleoyl-CoA → coenzyme A + H+ + oleate  (cytoplasm)
   Genes: TES1 [YJR019C]

34. palmitoyl-CoA hydrolase
   H2O + trans-2,cis-9-octadecadienoyl-CoA → coenzyme A + H+ + (9Z,12Z)-octadecadienoate  (cytoplasm)
   Note: metabolites observed in metabolomics data (PR #156)

Genes: TES1, ETR1, ELO2, ELO3, PHS1, TSC13, OLE1

Subsystem: Biosynthesis of unsaturated fatty acids